Galactose metabolism in an organism or community that the file does not name
Subsystem of SRR9274988.asm1 (Gibbons-Lab/2021_microbiome_course_data), a genome-scale metabolic model of an organism or community that the file does not name. It holds 3 reactions and 2 genes.
The model file names no subsystems; reactions are grouped by the subsystem or pathway that their identifiers have in BiGG, VMH, KEGG or MetaCyc, so a group may be only a fragment of its pathway.

reaction | equation | compartment | EC | gene rule | PMID
Galactose-6-phosphate isomerase | D-Galactose 6-phosphate <=> D-Tagatose 6-phosphate | cytosol | - | - | -
Galactose 1 phosphate uridylyltransferase | Alpha-D-Galactose 1-phosphate + H+ + UTP <=> Diphosphate + UDPgalactose | cytosol | 2.7.7.10, 2.7.7.64 | k141_87_7 | -
Raffinose galactohydrolase | H2O + Raffinose => D-Galactose + Sucrose | cytosol | 3.2.1.22 | k141_11_6 | -

Genes: k141_87_7, k141_11_6